One subsystem of SRR22360817_bin.11 (ParkinsonLab/Chicken_microbiome), a genome-scale metabolic model of an organism or community that the file does not name: 10 reactions and 11 genes.
The model file names no subsystems; reactions are grouped by the subsystem or pathway that their identifiers have in BiGG, VMH, KEGG or MetaCyc, so a group may be only a fragment of its pathway.

- ATP + L-Tyrosine + tRNA(Tyr) ⇌ H+ + PPi + AMP + L-Tyrosyl-tRNA(Tyr) in the cytosol. L-Tyrosine:tRNA(Tyr) ligase (AMP-forming) (EC 6.1.1.1), encoded by k141_210343_12641_13843.
- ATP + L-Alanine + tRNA(Ala) ⇌ H+ + PPi + AMP + L-Alanyl-tRNA in the cytosol. L-Alanine:tRNA(Ala) ligase (AMP-forming) (EC 6.1.1.7), encoded by k141_192097_2058_3413.
- ATP + L-Cysteine + tRNA(Cys) ⇌ H+ + PPi + AMP + L-Cysteinyl-tRNA(Cys) in the cytosol. L-Cysteine:tRNA(Cys) ligase (AMP-forming) (EC 6.1.1.16), encoded by k141_65174_12731_14092.
- ATP + L-Isoleucine + tRNA(Ile) → H+ + PPi + AMP + L-Isoleucyl-tRNA(Ile) in the cytosol. L-Isoleucine:tRNA(Ile) ligase (AMP-forming) (EC 6.1.1.5), encoded by k141_203904_6594_7895.
- ATP + L-Proline + tRNA(Pro) ⇌ 2 H+ + PPi + AMP + L-Prolyl-tRNA(Pro) in the cytosol. L-Proline:tRNA(Pro) ligase (AMP-forming) (EC 6.1.1.15), encoded by k141_161067_1486_80.
- ATP + L-Threonine + tRNA(Thr) ⇌ 2 H+ + PPi + AMP + L-Threonyl-tRNA(Thr) in the cytosol. L-Threonine:tRNA(Thr) ligase (AMP-forming) (EC 6.1.1.3), encoded by k141_2351_4207_5934.
- ATP + L-Tryptophan + tRNA(Trp) → H+ + PPi + AMP + L-Tryptophanyl-tRNA(Trp) in the cytosol. L-Tryptophan -tRNA(Trp) ligase (AMP-forming) (EC 6.1.1.2), encoded by k141_65174_6101_7084.
- ATP + L-Aspartate + tRNA(Asp) ⇌ H+ + PPi + AMP + L-Aspartyl-tRNA(Asp) in the cytosol. L-Aspartate:tRNA(Asp) ligase (AMP-forming) (EC 6.1.1.23), encoded by k141_29480_586_2319 or k141_96286_408_1715.
- ATP + L-Glutamate + tRNA-Glu → H+ + PPi + AMP + L-Glutamyl-tRNA-Glu in the cytosol. L-Glutamate:tRNA(Glu) ligase (AMP-forming) (EC 6.1.1.17), encoded by k141_10437_13936_12302.
- ATP + L-Lysine + tRNA(Lys) ⇌ H+ + PPi + AMP + L-Lysine-tRNA (Lys) in the cytosol. Lysyl-tRNA synthetase (EC 6.1.1.6), encoded by k141_184250_13290_11866.

Genes: k141_210343_12641_13843, k141_192097_2058_3413, k141_65174_12731_14092, k141_203904_6594_7895, k141_161067_1486_80, k141_2351_4207_5934, k141_65174_6101_7084, k141_29480_586_2319, k141_96286_408_1715, k141_10437_13936_12302, k141_184250_13290_11866

Subsystem: tRNA charging